One subsystem of AGORA2 Streptococcus agalactiae LMG 15091, a genome-scale metabolic model of Streptococcus agalactiae LMG 15091, version 2.01: 16 reactions and 19 genes.

1. Deoxyribokinase, EC 2.7.1.15
   ATP + 2-deoxy-D-ribose -> 2-deoxy-D-ribose 5-phosphate(2-) + ADP + H+  (cytosol)
   Genes: SAG0087_RS119360

2. 2-Deoxy-D-ribose-5-phosphate acetaldehyde-lyase, EC 4.1.2.4
   2-deoxy-D-ribose 5-phosphate(2-) <-> Acetaldehyde + Glyceraldehyde 3-phosphate  (cytosol)
   Genes: SAG0087_RS118300

3. 2-dehydro-3-deoxy-D-gluconate-6-phosphate, EC 4.1.2.14
   2-Dehydro-3-deoxy-D-gluconate 6-phosphate <-> Glyceraldehyde 3-phosphate + Pyruvate  (cytosol)
   Genes: 1154820.3.1022_1.peg or 1154820.3.1145_1.peg

4. Transaldolase, EC 2.2.1.2
   Glyceraldehyde 3-phosphate + Sedoheptulose 7-phosphate <-> D-Erythrose 4-phosphate + D-Fructose 6-phosphate  (cytosol)
   Genes: 1154820.3.978_41.peg

5. Sedoheptulose 1,7-bisphosphate D-glyceraldehyde-3-phosphate-lyase, EC 4.1.2.13
   Sedoheptulose 1,7-bisphosphate <-> Dihydroxyacetone phosphate + D-Erythrose 4-phosphate  (cytosol)
   Genes: SAG0087_RS119320

6. Transketolase, EC 2.2.1.1
   D-Erythrose 4-phosphate + D-xylulose 5-phosphate(2-) <-> D-Fructose 6-phosphate + Glyceraldehyde 3-phosphate  (cytosol)
   Genes: 1154820.3.1652_42.peg or 1154820.3.62_44.peg or 1154820.3.63_43.peg

7. Transketolase, EC 2.2.1.1
   alpha-D-Ribose 5-phosphate + D-xylulose 5-phosphate(2-) <-> Glyceraldehyde 3-phosphate + Sedoheptulose 7-phosphate  (cytosol)
   Genes: 1154820.3.1652_42.peg or 1154820.3.62_44.peg or 1154820.3.63_43.peg

8. ATPSedoheptulose 7-phosphate 1-phosphotransferase, EC 2.7.1.11
   ATP + Sedoheptulose 7-phosphate -> ADP + H+ + Sedoheptulose 1,7-bisphosphate  (cytosol)
   Genes: SAG0087_RS112205

9. 2-Deoxy-D-Ribose 1-Phosphate 1, 5-Phosphomutase Ec:5.4.2.7
   2-Deoxy-D-ribose 1-phosphate <-> 2-deoxy-D-ribose 5-phosphate(2-)  (cytosol)
   Genes: SAG0087_RS111140 or SAG0087_RS0110795 or SAG0087_RS119200

10. Phosphopentomutase, EC 5.4.2.-, 5.4.2.2, 5.4.2.7
   alpha-D-Ribose 1-phosphate <-> alpha-D-Ribose 5-phosphate  (cytosol)
   Genes: SAG0087_RS111140 or SAG0087_RS0110795 or SAG0087_RS119200

11. Phosphoribosylpyrophosphate Synthetase, EC 2.7.6.1
   ATP + alpha-D-Ribose 5-phosphate <-> AMP + H+ + 5-Phospho-alpha-D-ribose 1-diphosphate  (cytosol)
   Genes: SAG0087_RS114650 or SAG0087_RS111555

12. Ribose-5-Phosphate Isomerase, EC 5.3.1.6
   alpha-D-Ribose 5-phosphate <-> D-ribulose 5-phosphate(2-)  (cytosol)
   Genes: 1154820.3.413_39.peg

13. Ribulose 5-Phosphate 3-Epimerase, EC 5.1.3.1
   D-ribulose 5-phosphate(2-) <-> D-xylulose 5-phosphate(2-)  (cytosol)
   Genes: SAG0087_RS113665

14. D-Xylulose 5-phosphate D-glyceraldehyde-3-phosphate-lyase, EC 4.1.2.22
   phosphate + D-xylulose 5-phosphate(2-) -> Acetyl phosphate + Glyceraldehyde 3-phosphate + H2O  (cytosol)
   Genes: SAG0087_RS116570

15. Ribokinase, EC 2.7.1.15
   ATP + D-ribose -> ADP + H+ + alpha-D-Ribose 5-phosphate  (cytosol)
   Genes: SAG0087_RS119360

16. Xylulokinase, EC 2.7.1.17
   ATP + D-xylulose -> ADP + H+ + D-xylulose 5-phosphate(2-)  (cytosol)
   Genes: SAG0087_RS116550

Genes: SAG0087_RS119360, SAG0087_RS118300, 1154820.3.1022_1.peg, 1154820.3.1145_1.peg, SAG0087_RS119320, SAG0087_RS112205, SAG0087_RS111140, SAG0087_RS0110795, SAG0087_RS119200, SAG0087_RS114650, SAG0087_RS111555, SAG0087_RS113665, 1154820.3.413_39.peg, 1154820.3.978_41.peg, 1154820.3.1652_42.peg, 1154820.3.62_44.peg, 1154820.3.63_43.peg, SAG0087_RS116570, SAG0087_RS116550

Subsystem: Pentose phosphate pathway